Tryptophan metabolism in Saccharomyces cerevisiae S288C
Subsystem of Model Exported from COBRA Toolbox (hongzhonglu/yeast_GEM_multi_omics_analysis), a genome-scale metabolic model of Saccharomyces cerevisiae S288C. It holds 16 reactions and 14 genes.

reaction | equation | compartment | EC | gene rule | PMID
r_0178: aldehyde dehydrogenase (indole-3-acetaldehyde, NADP) | H2O + indol-3-ylacetaldehyde + NADP(+) => 2 H+ + indole-3-acetate + NADPH | cytoplasm | - | ALD5 or ALD4 | -
r_0567: indole-3-pyruvate decarboxylase | H+ + indole-3-pyruvate => CO2 + indol-3-ylacetaldehyde | cytoplasm | - | PDC6 or PDC1 or PDC5 | -
r_0177: aldehyde dehydrogenase (indole-3-acetaldehyde, NADP) | H2O + indol-3-ylacetaldehyde + NADP(+) => 2 H+ + indole-3-acetate + NADPH | cytoplasm | - | ALD6 | -
r_4294: Indole-3-acetaldehyde:NAD+ oxidoreductase | H2O + indol-3-ylacetaldehyde + NAD => 2 H+ + indole-3-acetate + NADH | cytoplasm | - | HFD1 | -
r_0694: L-tryptophan:oxygen 2,3-oxidoreductase (decyclizing) | L-tryptophan + oxygen => N-formyl-L-kynurenine | cytoplasm | - | BNA2 | -
r_0762: N-formyl-L-kynurenine amidohydrolase | H2O + N-formyl-L-kynurenine => formate + H+ + L-kynurenine | cytoplasm | - | BNA7 | -
r_0670: kynureninase | H2O + L-kynurenine => anthranilate + H+ + L-alanine | cytoplasm | - | BNA5 | -
r_0671: kynurenine 3-monooxygenase | H+ + L-kynurenine + NADPH + oxygen => 3-hydroxy-L-kynurenine + H2O + NADP(+) | cytoplasm | - | BNA4 | -
r_0045: 3-hydroxy-L-kynurenine hydrolase | 3-hydroxy-L-kynurenine + H2O => 3-hydroxyanthranilate + H+ + L-alanine | cytoplasm | - | BNA5 | -
r_0058: 3-hydroxyanthranilate 3,4-dioxygenase | 3-hydroxyanthranilate + oxygen => 2-amino-3-carboxymuconate-6-semialdehyde | cytoplasm | - | BNA1 | -
r_2114: spontaneous 2-amino-3-carboxymuconate-6-semialdehyde to quinolinate | 2-amino-3-carboxymuconate-6-semialdehyde => H+ + H2O + quinolinate | cytoplasm | - | - | -
r_0695: L-tyrosine N-formyltransferase | 10-formyl-THF + L-tyrosine => H+ + N-formyl-L-tyrosine + THF | cytoplasm | - | DIT1 | -
r_0763: N-formyltyrosine oxidase | H+ + 2 N-formyl-L-tyrosine + NADPH => N,N'-diformyldityrosine + NADP(+) | cytoplasm | - | DIT2 and DIT1 | -
r_0920: phytoceramidase | cerotic acid + phytosphingosine => ceramide-2 (C26) + H2O | cytoplasm | - | DIT2 | -
r_2113: spontaneous kynurenic acid to quinaldic acid | 2 H+ + NADPH + kynurenic acid => H2O + NADP(+) + quinaldic acid | cytoplasm | - | - | -
r_4301: 5-Hydroxyindoleacetaldehyde:NAD+ oxidoreductase | H2O + NAD + 5-Hydroxyindoleacetaldehyde <=> 2 H+ + NADH + 5-Hydroxyindoleacetate | cytoplasm | - | HFD1 | -